Pathway: Biosynthesis of secondary metabolites - Endozoicomonas euniceicola (part 2 of 3)
KEGG pathway eei01110
Organism: Endozoicomonas euniceicola (Prokaryotes > Bacteria > other Gammaproteobacteria > Endozoicomonas)
Derived from the reference map by orthology, which does not show that the pathway is active here.

[Siroheme biosynthesis, glutamyl-tRNA => siroheme (module M00846, partly present)]
(6) Uroporphyrinogen III <=> Precorrin 2. 2 S-Adenosyl-L-methionine + Uroporphyrinogen III <=> 2 S-Adenosyl-L-homocysteine + Precorrin 2 (R03194, EC 2.1.1.107). Catalysed by uroporphyrin-III C-methyltransferase / precorrin-2 dehydrogenase / sirohydrochlorin ferrochelatase: cysG (NX720_08425).
(7) Precorrin 2 <=> Sirohydrochlorin. Precorrin 2 + NAD+ <=> Sirohydrochlorin + NADH + H+ (R03947, EC 1.3.1.76). Catalysed by uroporphyrin-III C-methyltransferase / precorrin-2 dehydrogenase / sirohydrochlorin ferrochelatase: cysG.
(8) Sirohydrochlorin <=> Siroheme. Siroheme + 2 H+ <=> Fe2+ + Sirohydrochlorin (R02864, EC 4.99.1.4). Catalysed by uroporphyrin-III C-methyltransferase / precorrin-2 dehydrogenase / sirohydrochlorin ferrochelatase: cysG.

[Ubiquinone biosynthesis, O2-independent, prokaryotes, chorismate (+ polyprenyl-PP) => ubiquinol (module M00989, partly present)]
(1) Chorismate <=> 4-Hydroxybenzoate. Reaction R01302. No gene is listed for this step.
(2) 4-Hydroxybenzoate + all-trans-Polyprenyl diphosphate <=> 4-Hydroxy-3-polyprenylbenzoate. Reaction R05000 (ubiA), as in step 2 of module M00117.
(3) 4-Hydroxy-3-polyprenylbenzoate <=> 2-Polyprenylphenol. Reaction R04985 (ubiD, NX720_06430), as in step 3 of module M00117.
(4) 2-Polyprenylphenol <=> 2-Polyprenyl-6-hydroxyphenol. 2-Polyprenylphenol + Prephenate + Acceptor <=> 2-Polyprenyl-6-hydroxyphenol + Phenylpyruvate + CO2 + Reduced acceptor (R13439, EC 1.97.1.15). Catalysed by 2-(all-trans-polyprenyl)phenol 6-hydroxylase (prephenate) UbiU: NX720_03565; 2-(all-trans-polyprenyl)phenol 6-hydroxylase (prephenate) UbiV: NX720_03560.
(5) 2-Polyprenyl-6-hydroxyphenol <=> 2-Polyprenyl-6-methoxyphenol. Reaction R08769 (ubiG), as in step 5 of module M00117.
(6) 2-Polyprenyl-6-methoxyphenol <=> 2-Methoxy-6-all-trans-polyprenyl-1,4-benzoquinol. 2-Polyprenyl-6-methoxyphenol + Prephenate + Acceptor <=> 2-Methoxy-6-all-trans-polyprenyl-1,4-benzoquinol + Phenylpyruvate + CO2 + Reduced acceptor (R13440, EC 1.97.1.15). Catalysed by 2-(all-trans-polyprenyl)phenol 6-hydroxylase (prephenate) UbiU: NX720_03565; 2-(all-trans-polyprenyl)phenol 6-hydroxylase (prephenate) UbiV: NX720_03560.
(7) 2-Methoxy-6-all-trans-polyprenyl-1,4-benzoquinol <=> 5-Methoxy-2-methyl-3-(all-trans-polyprenyl)benzene-1,4-diol. Reaction R09737 (ubiE), as in step 7 of module M00117.
(8) 5-Methoxy-2-methyl-3-(all-trans-polyprenyl)benzene-1,4-diol <=> 3-Demethylubiquinol. 5-Methoxy-2-methyl-3-(all-trans-polyprenyl)benzene-1,4-diol + Prephenate + Acceptor <=> 3-Demethylubiquinol + Phenylpyruvate + CO2 + Reduced acceptor (R13441, EC 1.97.1.15). Catalysed by 2-(all-trans-polyprenyl)phenol 6-hydroxylase (prephenate) UbiU: NX720_03565; 2-(all-trans-polyprenyl)phenol 6-hydroxylase (prephenate) UbiV: NX720_03560.
(9) 3-Demethylubiquinol <=> Ubiquinol. Reaction R12657 (ubiG), as in step 9 of module M00117.

[Photorespiration (module M00532, partly present)]
(1) D-Ribulose 1,5-bisphosphate <=> 2-Phosphoglycolate + 3-Phospho-D-glycerate. Reaction R03140. No gene is listed for this step.
(2) 2-Phosphoglycolate <=> Glycolate. 2-Phosphoglycolate + H2O <=> Glycolate + Orthophosphate (R01334, EC 3.1.3.18). Catalysed by phosphoglycolate phosphatase: NX720_01565, NX720_19030.
(3) Glycolate + Oxygen <=> Glyoxylate + Hydrogen peroxide. Reaction R00475. No gene is listed for this step.
(4) Hydrogen peroxide <=> Oxygen. 2 Hydrogen peroxide <=> Oxygen + 2 H2O (R00009, EC 1.11.1.6). Catalysed by catalase: NX720_06080.
(5) From the product of step 3: Glyoxylate + L-Glutamate <=> 2-Oxoglutarate + Glycine. Glycine + 2-Oxoglutarate <=> Glyoxylate + L-Glutamate (R00372, EC 2.6.1.44). Catalysed by alanine-glyoxylate transaminase / serine-glyoxylate transaminase / serine-pyruvate transaminase: NX720_02075.
* Alternative to step 5: Glyoxylate => Glycine. L-Alanine + Glyoxylate <=> Pyruvate + Glycine (R00369, EC 2.6.1.44). Catalysed by alanine-glyoxylate transaminase / serine-glyoxylate transaminase / serine-pyruvate transaminase: NX720_02075.
(6) Glycine <=> L-Serine. 5,10-Methylenetetrahydrofolate + Glycine + H2O <=> Tetrahydrofolate + L-Serine (R00945, EC 2.1.2.1). Catalysed by glycine hydroxymethyltransferase: NX720_14535.
(7) L-Serine + Glyoxylate <=> Hydroxypyruvate + Glycine (R00588, EC 2.6.1.45). Catalysed by alanine-glyoxylate transaminase / serine-glyoxylate transaminase / serine-pyruvate transaminase: NX720_02075.
(8) Hydroxypyruvate <=> D-Glycerate. Reaction R01388 or R01392. No gene is listed for this step.
(9) D-Glycerate <=> 3-Phospho-D-glycerate. Reaction R01514. No gene is listed for this step.
(10) From the product of step 7: Glycine <=> Ammonia. Glycine + Tetrahydrofolate + NAD+ <=> 5,10-Methylenetetrahydrofolate + Ammonia + CO2 + NADH + H+ (R01221, EC 1.4.1.27). Catalysed by glycine cleavage system P protein (glycine dehydrogenase): gcvP (NX720_21790); glycine cleavage system P protein (glycine dehydrogenase) subunit 1: gcvPA (NX720_09085); glycine cleavage system P protein (glycine dehydrogenase) subunit 2: gcvPB (NX720_09090); dihydrolipoyl dehydrogenase: lpdA (NX720_21465); glycine cleavage system T protein (aminomethyltransferase): gcvT (NX720_22135); glycine cleavage system H protein: gcvH (NX720_08000).

[Menaquinone biosynthesis, chorismate (+ polyprenyl-PP) => menaquinol (module M00116, partly present)]
(1) Chorismate <=> Isochorismate. Reaction R01717. No gene is listed for this step.
(2) Isochorismate <=> 2-Succinyl-5-enolpyruvyl-6-hydroxy-3-cyclohexene-1-carboxylate. Isochorismate + 2-Oxoglutarate <=> 2-Succinyl-5-enolpyruvyl-6-hydroxy-3-cyclohexene-1-carboxylate + CO2 (R08165, EC 2.2.1.9). Catalysed by 2-succinyl-5-enolpyruvyl-6-hydroxy-3-cyclohexene-1-carboxylate synthase: menD (NX720_03610).
(3) 2-Succinyl-5-enolpyruvyl-6-hydroxy-3-cyclohexene-1-carboxylate <=> (1R,6R)-6-Hydroxy-2-succinylcyclohexa-2,4-diene-1-carboxylate. Reaction R08166. No gene is listed for this step.
(4) (1R,6R)-6-Hydroxy-2-succinylcyclohexa-2,4-diene-1-carboxylate <=> 2-Succinylbenzoate. Reaction R04031. No gene is listed for this step.
(5) 2-Succinylbenzoate <=> 2-Succinylbenzoyl-CoA. Reaction R04030. No gene is listed for this step.
(6) 2-Succinylbenzoyl-CoA <=> 1,4-Dihydroxy-2-naphthoyl-CoA. 2-Succinylbenzoyl-CoA <=> 1,4-Dihydroxy-2-naphthoyl-CoA + H2O (R07263, EC 4.1.3.36). Catalysed by naphthoate synthase: NX720_23310.
(7) 1,4-Dihydroxy-2-naphthoyl-CoA <=> 1,4-Dihydroxy-2-naphthoate. 1,4-Dihydroxy-2-naphthoyl-CoA + H2O <=> 1,4-Dihydroxy-2-naphthoate + CoA (R07262, EC 3.1.2.28). Catalysed by 1,4-dihydroxy-2-naphthoyl-CoA hydrolase: NX720_13105.
(8) 1,4-Dihydroxy-2-naphthoate + all-trans-Polyprenyl diphosphate <=> Demethylmenaquinol. all-trans-Polyprenyl diphosphate + 1,4-Dihydroxy-2-naphthoate <=> Demethylmenaquinol + Diphosphate + CO2 (R10757, EC 2.5.1.74). Catalysed by 1,4-dihydroxy-2-naphthoate polyprenyltransferase: NX720_21480.
(9) Demethylmenaquinol <=> Menaquinol. Demethylmenaquinol + S-Adenosyl-L-methionine <=> Menaquinol + S-Adenosyl-L-homocysteine (R09736, EC 2.1.1.163). Catalysed by demethylmenaquinone methyltransferase / 2-methoxy-6-polyprenyl-1,4-benzoquinol methylase: ubiE.

[Ornithine-ammonia cycle (module M00978, partly present)]
(1) Ammonia <=> L-Glutamine. ATP + L-Glutamate + Ammonia <=> ADP + Orthophosphate + L-Glutamine (R00253, EC 6.3.1.2). Catalysed by glutamine synthetase: glnA (NX720_13495), NX720_17160.
(2) L-Glutamine <=> Carbamoyl phosphate. 2 ATP + L-Glutamine + HCO3- + H2O <=> 2 ADP + Orthophosphate + L-Glutamate + Carbamoyl phosphate (R00575, EC 6.3.5.5). Catalysed by carbamoyl-phosphate synthase large subunit: carB (NX720_14870); carbamoyl-phosphate synthase small subunit: carA (NX720_14865).
(3) Carbamoyl phosphate <=> L-Citrulline. Carbamoyl phosphate + L-Ornithine <=> Orthophosphate + L-Citrulline (R01398, EC 2.1.3.3). Catalysed by ornithine carbamoyltransferase: argF (NX720_19500).
(4) L-Citrulline <=> N-(L-Arginino)succinate. ATP + L-Citrulline + L-Aspartate <=> AMP + Diphosphate + N-(L-Arginino)succinate (R01954, EC 6.3.4.5). Catalysed by argininosuccinate synthase: NX720_02640.
(5) N-(L-Arginino)succinate <=> L-Arginine. N-(L-Arginino)succinate <=> Fumarate + L-Arginine (R01086, EC 4.3.2.1). Catalysed by argininosuccinate lyase: argH (NX720_08810).
(6) L-Arginine <=> CO2 + Ammonia. Reaction R13308. No gene is listed for this step.

[Trehalose biosynthesis, D-glucose-1P => trehalose (module M00565, partly present)]
(1) D-Glucose 1-phosphate <=> ADP-glucose. ATP + D-Glucose 1-phosphate <=> Diphosphate + ADP-glucose (R00948, EC 2.7.7.27). Catalysed by glucose-1-phosphate adenylyltransferase: glgC (NX720_05120).
(2) ADP-glucose <=> Amylose. ADP-glucose + Amylose <=> ADP + Amylose (R02421, EC 2.4.1.21). Catalysed by starch synthase: glgA (NX720_05115).
(3) Amylose <=> Starch (R02110, EC 2.4.1.18). Catalysed by 1,4-alpha-glucan branching enzyme: glgB (NX720_05110), glgB (NX720_05150).
(4) Starch <=> Maltodextrin. Starch + n H2O <=> (n+1) Maltodextrin (R11261, EC 3.2.1.68). Catalysed by isoamylase: glgX (NX720_05095), glgX (NX720_05145).
(5) Maltodextrin <=> 1-alpha-D-[(1->4)-alpha-D-Glucosyl](n-1)-alpha-D-glucopyranoside. Reaction R01824. No gene is listed for this step.
(6) 1-alpha-D-[(1->4)-alpha-D-Glucosyl](n-1)-alpha-D-glucopyranoside <=> alpha,alpha-Trehalose. Reaction R11256. No gene is listed for this step.

[C10-C20 isoprenoid biosynthesis, bacteria (module M00364, partly present)]
(1) Dimethylallyl diphosphate + Isopentenyl diphosphate <=> Geranyl diphosphate. Dimethylallyl diphosphate + Isopentenyl diphosphate <=> Diphosphate + Geranyl diphosphate (R01658, EC 2.5.1.1). Catalysed by geranylgeranyl diphosphate synthase, type II: ispA (NX720_14645).
(2) Geranyl diphosphate + Isopentenyl diphosphate <=> trans,trans-Farnesyl diphosphate. Geranyl diphosphate + Isopentenyl diphosphate <=> Diphosphate + trans,trans-Farnesyl diphosphate (R02003, EC 2.5.1.10). Catalysed by geranylgeranyl diphosphate synthase, type II: ispA.
(3) trans,trans-Farnesyl diphosphate + Isopentenyl diphosphate <=> Geranylgeranyl diphosphate. trans,trans-Farnesyl diphosphate + Isopentenyl diphosphate <=> Diphosphate + Geranylgeranyl diphosphate (R02061, EC 2.5.1.29). Catalysed by geranylgeranyl diphosphate synthase, type II: ispA.

[Pantothenate biosynthesis, valine/L-aspartate => pantothenate (module M00119, partly present)]
(1) L-Valine <=> 3-Methyl-2-oxobutanoic acid. Reaction R01214 (NX720_08715), as in step 5 of module M00019.
(2) 3-Methyl-2-oxobutanoic acid <=> 2-Dehydropantoate. 5,10-Methylenetetrahydrofolate + 3-Methyl-2-oxobutanoic acid + H2O <=> Tetrahydrofolate + 2-Dehydropantoate (R01226, EC 2.1.2.11). Catalysed by 3-methyl-2-oxobutanoate hydroxymethyltransferase: panB (NX720_12850).
(3) 2-Dehydropantoate <=> (R)-Pantoate. Reaction R02472. No gene is listed for this step.
(4) New starting compound: L-Aspartate <=> beta-Alanine. Reaction R00489. No gene is listed for this step.
(5) (R)-Pantoate + beta-Alanine <=> Pantothenate. ATP + (R)-Pantoate + beta-Alanine <=> AMP + Diphosphate + Pantothenate (R02473, EC 6.3.2.1). Catalysed by pantoate--beta-alanine ligase: panC (NX720_12845).

[Aerobactin biosynthesis, lysine => aerobactin (module M00918, partly present)]
(1) L-Lysine <=> N6-Hydroxy-L-lysine. L-Lysine + Oxygen + NADPH + H+ <=> N6-Hydroxy-L-lysine + NADP+ + H2O (R00448, EC 1.14.13.59). Catalysed by lysine N6-hydroxylase: NX720_08185.
(2) N6-Hydroxy-L-lysine <=> N6-Acetyl-N6-hydroxy-L-lysine. Acetyl-CoA + N6-Hydroxy-L-lysine <=> CoA + N6-Acetyl-N6-hydroxy-L-lysine (R03168, EC 2.3.1.102). Catalysed by acetyl CoA:N6-hydroxylysine acetyl transferase: NX720_08175.
(3) N6-Acetyl-N6-hydroxy-L-lysine + Citrate <=> N2-Citryl-N6-acetyl-N6-hydroxy-L-lysine. Reaction R10090. No gene is listed for this step.
(4) N2-Citryl-N6-acetyl-N6-hydroxy-L-lysine <=> Aerobactin. N2-Citryl-N6-acetyl-N6-hydroxy-L-lysine + N6-Acetyl-N6-hydroxy-L-lysine + ATP <=> Aerobactin + AMP + Diphosphate (R10091, EC 6.3.2.39). Catalysed by aerobactin synthase: NX720_08180.

[Tyrosine biosynthesis, chorismate => arogenate => tyrosine (module M00040, partly present)]
(1) Chorismate <=> Prephenate (R01715, EC 5.4.99.5). Catalysed by chorismate mutase / prephenate dehydratase: pheA (NX720_22715).
(2) Prephenate <=> L-Arogenate. Reaction R01731. No gene is listed for this step.
(3) L-Arogenate <=> L-Tyrosine. L-Arogenate + NAD+ <=> L-Tyrosine + CO2 + NADH + H+ (R00732, EC 1.3.1.43). Catalysed by cyclohexadieny/prephenate dehydrogenase / 3-phosphoshikimate 1-carboxyvinyltransferase: NX720_22730.

[Further reactions]
* 3-Oxo-OPC8-CoA <=> OPC6-CoA. OPC6-CoA + Acetyl-CoA <=> CoA + 3-Oxo-OPC8-CoA (R07891, EC 2.3.1.16). Catalysed by acetyl-CoA acyltransferase: fadA (NX720_06780), fadA (NX720_25090).
* 3-Oxo-OPC6-CoA <=> OPC4-CoA. OPC4-CoA + Acetyl-CoA <=> CoA + 3-Oxo-OPC6-CoA (R07895, EC 2.3.1.16). Catalysed by acetyl-CoA acyltransferase: fadA.
* 3-Oxo-OPC4-CoA <=> (+)-7-Isojasmonic acid CoA. (+)-7-Isojasmonic acid CoA + Acetyl-CoA <=> CoA + 3-Oxo-OPC4-CoA (R07899, EC 2.3.1.16). Catalysed by acetyl-CoA acyltransferase: fadA.
* Acetyl-CoA <=> Acetoacetyl-CoA. 2 Acetyl-CoA <=> CoA + Acetoacetyl-CoA (R00238, EC 2.3.1.16, 2.3.1.9). Catalysed by acetyl-CoA C-acetyltransferase: NX720_25470; acetyl-CoA acyltransferase: fadA.
* (S)-3-Hydroxy-3-methylglutaryl-CoA <=> (R)-Mevalonate. (R)-Mevalonate + CoA + 2 NAD+ <=> (S)-3-Hydroxy-3-methylglutaryl-CoA + 2 NADH + 2 H+ (R02081, EC 1.1.1.88). Catalysed by hydroxymethylglutaryl-CoA reductase: NX720_14270.
* trans-Anhydromevalonate 5-phosphate <=> Isopentenyl phosphate. trans-Anhydromevalonate 5-phosphate <=> Isopentenyl phosphate + CO2 (R12895, EC 4.1.1.126). Catalysed by flavin prenyltransferase: NX720_06430.
* D-Fructose 6-phosphate <=> D-Mannose 6-phosphate. D-Mannose 6-phosphate <=> D-Fructose 6-phosphate (R00772, EC 5.3.1.8). Catalysed by mannose-6-phosphate isomerase: manA (NX720_11580).
* D-Mannose 6-phosphate <=> D-Mannose 1-phosphate (R01818, EC 5.4.2.8). Catalysed by phosphomannomutase: cpsG (NX720_11590).
* D-Mannose 1-phosphate <=> GDP-mannose. GTP + D-Mannose 1-phosphate <=> Diphosphate + GDP-mannose (R00885, EC 2.7.7.13). Catalysed by mannose-1-phosphate guanylyltransferase: NX720_11585.
* Anthraniloyl-CoA <=> 2-Methylquinolin-4-ol. Anthraniloyl-CoA + 2 Malonyl-CoA <=> 2-Methylquinolin-4-ol + 3 CO2 + 3 CoA (R12049, EC 2.3.1.-). Catalysed by acyl carrier protein: acpP (NX720_01505).
* Indoleglycerol phosphate <=> Indole. Indoleglycerol phosphate <=> Indole + D-Glyceraldehyde 3-phosphate (R02340, EC 4.2.1.20). Catalysed by tryptophan synthase alpha chain: trpA; tryptophan synthase beta chain: trpB.
* L-Methionine <=> S-Adenosyl-L-methionine. Orthophosphate + Diphosphate + S-Adenosyl-L-methionine <=> ATP + L-Methionine + H2O (R00177, EC 2.5.1.6). Catalysed by S-adenosylmethionine synthetase: metK (NX720_09010).
* L-Lysine <=> 4-Chloro-L-lysine. L-Lysine + 2-Oxoglutarate + Oxygen + Cl- + H+ <=> 4-Chloro-L-lysine + Succinate + CO2 + H2O (R12407, EC 1.14.20.-). Catalysed by L-lysine 4-chlorinase: NX720_17290.
* Prephenate <=> Phenylpyruvate. Prephenate <=> Phenylpyruvate + H2O + CO2 (R01373, EC 4.2.1.51). Catalysed by chorismate mutase / prephenate dehydratase: pheA.
* Phenylpyruvate <=> L-Phenylalanine. L-Phenylalanine + 2-Oxoglutarate <=> Phenylpyruvate + L-Glutamate (R00694, EC 2.6.1.1, 2.6.1.9). Catalysed by aspartate aminotransferase: NX720_16140, NX720_22835; histidinol-phosphate aminotransferase: NX720_13135, hisC.
* L-Arogenate <=> L-Phenylalanine. L-Arogenate <=> L-Phenylalanine + H2O + CO2 (R00691, EC 4.2.1.51). Catalysed by chorismate mutase / prephenate dehydratase: pheA.
* L-Glutamate + L-Cysteine => gamma-L-Glutamyl-L-cysteine. ATP + L-Glutamate + L-Cysteine <=> ADP + Orthophosphate + gamma-L-Glutamyl-L-cysteine (R00894, EC 6.3.2.2). Catalysed by glutamate---cysteine ligase: gshA (NX720_08930).
* trans,trans-Farnesyl diphosphate <=> di-trans,poly-cis-Undecaprenyl diphosphate. trans,trans-Farnesyl diphosphate + 8 Isopentenyl diphosphate <=> di-trans,poly-cis-Undecaprenyl diphosphate + 8 Diphosphate (R06447, EC 2.5.1.31). Catalysed by undecaprenyl diphosphate synthase: NX720_25715.
* trans,trans-Farnesyl diphosphate <=> all-trans-Octaprenyl diphosphate. trans,trans-Farnesyl diphosphate + 5 Isopentenyl diphosphate <=> all-trans-Octaprenyl diphosphate + 5 Diphosphate (R09248, EC 2.5.1.90). Catalysed by octaprenyl-diphosphate synthase: ispB (NX720_20765).
* Acyl-carrier protein + Malonyl-CoA <=> Malonyl-[acyl-carrier protein]. Malonyl-CoA + Acyl-carrier protein <=> CoA + Malonyl-[acyl-carrier protein] (R01626, EC 2.3.1.39). Catalysed by [acyl-carrier-protein] S-malonyltransferase: fabD (NX720_01515).
* Acetyl-CoA <=> Malonyl-CoA. ATP + Acetyl-CoA + HCO3- <=> ADP + Orthophosphate + Malonyl-CoA (R00742, EC 6.4.1.2). Catalysed by acetyl-CoA carboxylase, biotin carboxylase subunit: accC (NX720_17685); acetyl-CoA carboxylase carboxyl transferase subunit alpha: accA (NX720_25640); acetyl-CoA carboxylase carboxyl transferase subunit beta: accD (NX720_00445); acetyl-CoA carboxylase biotin carboxyl carrier protein: accB (NX720_17690).
* Acetate <=> Acetyl-CoA. ATP + Acetate + CoA <=> AMP + Diphosphate + Acetyl-CoA (R00235, EC 6.2.1.1). Catalysed by acetyl-CoA synthetase: acs (NX720_12825), acs (NX720_22395).
* Propanoyl-CoA + Acetyl-CoA <=> 2-Methylacetoacetyl-CoA. Propanoyl-CoA + Acetyl-CoA <=> CoA + 2-Methylacetoacetyl-CoA (R00927, EC 2.3.1.16). Catalysed by acetyl-CoA acyltransferase: fadA.
* Acetaldehyde <=> Acetate. Acetaldehyde + NADP+ + H2O <=> Acetate + NADPH + H+ (R00711, EC 1.2.1.-). Catalysed by aldehyde dehydrogenase: NX720_24820.
* Malonyl-CoA <=> Dodecanoyl-[acyl-carrier protein]. Malonyl-CoA + Acetyl-CoA <=> Dodecanoyl-[acyl-carrier protein] (R11671). Catalysed by 3-oxoacyl-[acyl-carrier protein] reductase: fabG (NX720_01510), NX720_18925; [acyl-carrier-protein] S-malonyltransferase: fabD.
* 4-Hydroxybenzoyl-CoA <=> 4-Hydroxybenzoate. 4-Hydroxybenzoyl-CoA + H2O <=> 4-Hydroxybenzoate + CoA (R01301, EC 3.1.2.23). Catalysed by 4-hydroxybenzoyl-CoA thioesterase: ybgC (NX720_02340).
* L-Aspartate <=> Oxaloacetate. L-Aspartate + 2-Oxoglutarate <=> Oxaloacetate + L-Glutamate (R00355, EC 2.6.1.1). Catalysed by aspartate aminotransferase: NX720_16140, NX720_22835.
* Oxaloacetate <=> Phosphoenolpyruvate. ATP + Oxaloacetate <=> ADP + Phosphoenolpyruvate + CO2 (R00341, EC 4.1.1.49). Catalysed by phosphoenolpyruvate carboxykinase (ATP): pckA (NX720_08950).
* Pyruvate <=> Phosphoenolpyruvate. ATP + Pyruvate + H2O <=> AMP + Phosphoenolpyruvate + Orthophosphate (R00199, EC 2.7.9.2). Catalysed by pyruvate, water dikinase: ppsA (NX720_23605).
* Pyruvate <=> Phosphoenolpyruvate. ATP + Pyruvate <=> ADP + Phosphoenolpyruvate (R00200, EC 2.7.1.40). Catalysed by pyruvate kinase: pykF (NX720_15055), pyk (NX720_19305).
* Pyruvate <=> Acetyl-CoA. Pyruvate + CoA + NAD+ <=> Acetyl-CoA + CO2 + NADH + H+ (R00209, EC 1.2.1.104). Catalysed by pyruvate dehydrogenase E1 component: aceE (NX720_08700); dihydrolipoyl dehydrogenase: lpdA; pyruvate dehydrogenase E2 component (dihydrolipoyllysine-residue acetyltransferase): aceF (NX720_08695).
* Pyruvate <=> Acetyl-CoA. 2 Reduced ferredoxin + Acetyl-CoA + CO2 + 2 H+ <=> 2 Oxidized ferredoxin + Pyruvate + CoA (R01196, EC 1.2.7.1). Catalysed by pyruvate-ferredoxin/flavodoxin oxidoreductase: NX720_07465.
* 4-Coumarate <=> 4-Hydroxystyrene. 4-Coumarate <=> 4-Hydroxystyrene + CO2 (R02952, EC 4.1.1.102). Catalysed by flavin prenyltransferase: NX720_06430.
* L-Tyrosine <=> 3-(4-Hydroxyphenyl)pyruvate. L-Tyrosine + 2-Oxoglutarate <=> 3-(4-Hydroxyphenyl)pyruvate + L-Glutamate (R00734, EC 2.6.1.1, 2.6.1.9). Catalysed by aspartate aminotransferase: NX720_16140, NX720_22835; histidinol-phosphate aminotransferase: NX720_13135, hisC.
* Dimethylallyl diphosphate <=> tRNA containing 6-isopentenyladenosine. Dimethylallyl diphosphate + tRNA adenine <=> Diphosphate + tRNA containing 6-isopentenyladenosine (R01122, EC 2.5.1.75). Catalysed by tRNA dimethylallyltransferase: miaA (NX720_08320).
* Dimethylallyl diphosphate <=> 1-Hydroxy-2-methyl-2-butenyl 4-diphosphate. Dimethylallyl diphosphate + 2 Oxidized ferredoxin + H2O <=> 1-Hydroxy-2-methyl-2-butenyl 4-diphosphate + 2 Reduced ferredoxin + 2 H+ (R08210, EC 1.17.7.4). Catalysed by 4-hydroxy-3-methylbut-2-en-1-yl diphosphate reductase: ispH.
* L-Valine <=> 3-Methyl-2-oxobutanoic acid. L-Valine + Pyruvate <=> 3-Methyl-2-oxobutanoic acid + L-Alanine (R01215, EC 2.6.1.66). Catalysed by valine--pyruvate aminotransferase: NX720_19510; alanine-synthesizing transaminase: NX720_19445.
* L-Valine <=> 3-Methyl-2-oxobutanoic acid. L-Valine + H2O + NAD+ <=> 3-Methyl-2-oxobutanoic acid + Ammonia + NADH + H+ (R01434, EC 1.4.1.9). Catalysed by leucine dehydrogenase: NX720_11905.
* L-Isoleucine <=> (S)-3-Methyl-2-oxopentanoic acid. L-Isoleucine + NAD+ + H2O <=> (S)-3-Methyl-2-oxopentanoic acid + Ammonia + NADH + H+ (R02196, EC 1.4.1.9). Catalysed by leucine dehydrogenase: NX720_11905.
* 2-Oxoglutarate <=> Succinyl-CoA. 2-Oxoglutarate + CoA + NAD+ <=> Succinyl-CoA + CO2 + NADH + H+ (R08549, EC 1.2.1.105). Catalysed by 2-oxoglutarate dehydrogenase E1 component: NX720_21455; dihydrolipoyl dehydrogenase: lpdA; 2-oxoglutarate dehydrogenase E2 component (dihydrolipoamide succinyltransferase): odhB (NX720_21460).
* L-Glutamate <=> 2-Oxoglutarate. 2 L-Glutamate + NADP+ <=> L-Glutamine + 2-Oxoglutarate + NADPH + H+ (R00114, EC 1.4.1.13). Catalysed by glutamate synthase (NADPH) large chain: gltB (NX720_17545); glutamate synthase (NADPH) small chain: NX720_17550.
* L-Glutamate <=> L-Glutamyl 5-phosphate. ATP + L-Glutamate <=> ADP + L-Glutamyl 5-phosphate (R00239, EC 2.7.2.11). Catalysed by glutamate 5-kinase: proB (NX720_20815).
* L-Glutamate <=> N-Acetyl-L-glutamate. Acetyl-CoA + L-Glutamate <=> CoA + N-Acetyl-L-glutamate (R00259, EC 2.3.1.1). Catalysed by glutamate N-acetyltransferase / amino-acid N-acetyltransferase: argJ (NX720_03005); amino-acid N-acetyltransferase: argA (NX720_13545).
* N-Acetyl-L-glutamate <=> N-Acetyl-L-glutamate 5-phosphate. ATP + N-Acetyl-L-glutamate <=> ADP + N-Acetyl-L-glutamate 5-phosphate (R02649, EC 2.7.2.8). Catalysed by acetylglutamate kinase: argB (NX720_10255).
* Uroporphyrinogen I <=> Coproporphyrinogen I. Uroporphyrinogen I <=> Coproporphyrinogen I + 4 CO2 (R04972, EC 4.1.1.37). Catalysed by uroporphyrinogen decarboxylase: hemE.
* Heme <=> Heme O. Heme + H2O + trans,trans-Farnesyl diphosphate <=> Heme O + Diphosphate (R07411, EC 2.5.1.141). Catalysed by heme o synthase: cyoE (NX720_10590).
* Heme O <=> Heme A. Heme O + H2O + 2 Acceptor <=> Heme A + 2 Reduced acceptor (R07412, EC 1.17.99.9). Catalysed by heme a synthase: NX720_10595.
* Heme <=> Biliverdin-IX-delta. Heme + 3 Reduced acceptor + 3 Oxygen <=> Biliverdin-IX-delta + CO + Fe2+ + 3 Acceptor + 3 H2O (R11816, EC 1.14.99.58). Catalysed by heme oxygenase (biliverdin-IX-beta and delta-forming): NX720_05890.
* 3-Phospho-D-glycerate <=> 3-Phospho-D-glyceroyl phosphate. ATP + 3-Phospho-D-glycerate <=> ADP + 3-Phospho-D-glyceroyl phosphate (R01512, EC 2.7.2.3). Catalysed by phosphoglycerate kinase: NX720_09255.
* 3-Phospho-D-glycerate <=> 3-Phosphonooxypyruvate. 3-Phospho-D-glycerate + NAD+ <=> 3-Phosphonooxypyruvate + NADH + H+ (R01513, EC 1.1.1.95). Catalysed by D-3-phosphoglycerate dehydrogenase / 2-oxoglutarate reductase: serA (NX720_09590).
* L-Serine <=> Pyruvate. L-Serine <=> Pyruvate + Ammonia (R00220, EC 4.3.1.17, 4.3.1.19). Catalysed by L-serine dehydratase: NX720_21785, NX720_23315; threonine dehydratase: ilvA (NX720_06660), NX720_23635.
* L-Serine <=> O-Phospho-L-serine. O-Phospho-L-serine + H2O <=> L-Serine + Orthophosphate (R00582, EC 3.1.3.3). Catalysed by phosphoserine phosphatase: serB (NX720_11280).
* O-Phospho-L-serine <=> 3-Phosphonooxypyruvate. O-Phospho-L-serine + 2-Oxoglutarate <=> 3-Phosphonooxypyruvate + L-Glutamate (R04173, EC 2.6.1.52). Catalysed by phosphoserine aminotransferase: serC (NX720_22710).
* L-Cystathionine <=> L-Homocysteine. L-Cystathionine + H2O <=> L-Homocysteine + Ammonia + Pyruvate (R01286, EC 4.4.1.13). Catalysed by cysteine-S-conjugate beta-lyase: NX720_04280.
* L-Homocysteine <=> L-Methionine. 5-Methyltetrahydrofolate + L-Homocysteine <=> Tetrahydrofolate + L-Methionine (R00946, EC 2.1.1.13). Catalysed by 5-methyltetrahydrofolate--homocysteine methyltransferase: metH (NX720_23250).
* 2-(2'-Methylthio)ethylmalic acid <=> 3-(2'-Methylthio)ethylmalic acid (R08620, EC 4.2.1.170). Catalysed by 3-isopropylmalate/(R)-2-methylmalate dehydratase large subunit: leuC.
* 2-Oxo-5-methylthiopentanoic acid <=> Homomethionine. 2-Oxo-5-methylthiopentanoic acid + L-Amino acid <=> Homomethionine + 2-Oxo acid (R08622, EC 2.6.1.-). Catalysed by branched-chain amino acid aminotransferase: NX720_08715.
* L-Homocysteine <=> L-Methionine. 5-Methyltetrahydropteroyltri-L-glutamate + L-Homocysteine <=> Tetrahydropteroyltri-L-glutamate + L-Methionine (R04405, EC 2.1.1.14). Catalysed by 5-methyltetrahydropteroyltriglutamate--homocysteine methyltransferase: metE (NX720_16150).
* D-Glycerate <=> 2-Phospho-D-glycerate. D-Glycerate + ATP <=> 2-Phospho-D-glycerate + ADP (R08572, EC 2.7.1.165). Catalysed by glycerate 2-kinase: NX720_20160.
* 2-Phospho-D-glycerate <=> Phosphoenolpyruvate. 2-Phospho-D-glycerate <=> Phosphoenolpyruvate + H2O (R00658, EC 4.2.1.11). Catalysed by enolase 1/2/3: eno (NX720_19805), eno (NX720_25585).
